Organism: Homo sapiens
Category: Metabolic

Summary:
A triglyceride (TG, triacylglycerol, TAG, or triacylglyceride) is an ester derived from glycerol and three fatty acids. Triglycerides are the main constituents of body fat in humans and other animals, as well as vegetable fat. They are also present in the blood to enable the bidirectional transference of adipose fat and blood glucose from the liver, and are a major component of human skin oils. (Wikipedia) De novo biosynthesis of triglycerides is also known as the phosphatidic acid pathway, and it is mainly associated with the liver and adipose tissue. All membrane-localized enzymes are coloured dark green in the image. First, dihydroxyacetone phosphate (or glycerone phosphate) from glycolysis is used by the cytosolic enzyme glycerol-3-phosphate dehydrogenase [NAD(+)] to synthesize sn-glycerol 3-phosphate. Second, the mitochondrial outer membrane enzyme glycerol-3-phosphate acyltransferase esterifies an acyl-group to the sn-1 position of sn-glycerol 3-phosphate to form 1-acyl-sn-glycerol 3-phosphate (lysophosphatidic acid or LPA). The next three steps are localized to the endoplasmic reticulum membrane. The enzyme 1-acyl-sn-glycerol-3-phosphate acyltransferase converts LPA into phosphatidic acid (1,2-diacyl-sn-glycerol 3-phosphate) by esterifying an acyl-group to the sn-2 position of the glycerol backbone. Next, magnesium-dependent phosphatidate phosphatase catalyzes the conversion of phosphatidic acid into diacylglycerol. Last, the enzyme diacylglycerol O-acyltransferase synthesizes triacylglycerol from diacylglycerol and a fatty acyl-CoA.

Steps:
1. NADH + Dihydroxyacetone phosphate + Hydrogen Ion => NAD + Glycerol 3-phosphate; catalysed by Glycerol-3-phosphate dehydrogenase [NAD(+)], cytoplasmic (GPD1)
2. Heneicosanoyl-CoA + Glycerol 3-phosphate => Coenzyme A + LPA(21:0/0:0); catalysed by Glycerol-3-phosphate acyltransferase 1, mitochondrial (GPAM)
3. Anteisopentadecanoyl-CoA + LPA(21:0/0:0) => Coenzyme A + PA(21:0/a-15:0); catalysed by 1-acyl-sn-glycerol-3-phosphate acyltransferase alpha (AGPAT1)
4. Water + PA(21:0/a-15:0) => DG(21:0/a-15:0/0:0) + Phosphate; catalysed by Phosphatidate phosphatase LPIN1 (LPIN1)
5. DG(21:0/a-15:0/0:0) + Isoheptadecanoyl-CoA => Coenzyme A + TG(21:0/a-15:0/i-17:0); catalysed by Diacylglycerol O-acyltransferase 1 (DGAT1)

Linked pathways:
Glycolysis via Dihydroxyacetone phosphate

Proteins:
Glycerol-3-phosphate acyltransferase 1, mitochondrial (GPAM, Q9HCL2); Glycerol-3-phosphate dehydrogenase [NAD(+)], cytoplasmic (GPD1, P21695); 1-acyl-sn-glycerol-3-phosphate acyltransferase alpha (AGPAT1, Q99943); Diacylglycerol O-acyltransferase 1 (DGAT1, O75907); Phosphatidate phosphatase LPIN1 (LPIN1, Q14693)

Metabolites:
Anteisopentadecanoyl-CoA; Coenzyme A; DG(21:0/a-15:0/0:0); Dihydroxyacetone phosphate; Glycerol 3-phosphate; Heneicosanoyl-CoA; Hydrogen Ion; Isoheptadecanoyl-CoA; LPA(21:0/0:0); NAD; NADH; PA(21:0/a-15:0); Phosphate; TG(21:0/a-15:0/i-17:0); Water

References:
PMID 18238778, PMID 21873652, PMID 16214399, PMID 8944226, PMID 24549054, PMID 7772607, PMID 14702039, PMID 17974005

Pathway: De Novo Triacylglycerol Biosynthesis TG(21:0/a-15:0/i-17:0) (SMP0035569, PW036471)